De Novo Triacylglycerol Biosynthesis TG(10:0/17:0/a-15:0) (SMP0108644, PW109686)

Organism: Bos taurus
Category: Metabolic

Reactions
1. NADH + Dihydroxyacetone phosphate + Hydrogen Ion => NAD + Glycerol 3-phosphate; catalysed by Glycerol-3-phosphate dehydrogenase [NAD(+)], cytoplasmic (GPD1)
2. Decanoyl-CoA + Glycerol 3-phosphate => Coenzyme A + LPA(10:0/0:0); catalysed by Dihydroxyacetone phosphate acyltransferase (GNPAT)
3. Transport: LPA(10:0/0:0) [Mitochondrial Outer Membrane] => LPA(10:0/0:0) [Endoplasmic Reticulum Membrane]
4. Heptadecanoyl-CoA + LPA(10:0/0:0) => Coenzyme A + PA(10:0/17:0); catalysed by 1-acyl-sn-glycerol-3-phosphate acyltransferase alpha (AGPAT1)
5. PA(10:0/17:0) + Water => DG(10:0/17:0/0:0) + Phosphate; catalysed by Lipin 1 (LPIN1)
6. DG(10:0/17:0/0:0) + Anteisopentadecanoyl-CoA => Coenzyme A + TG(10:0/17:0/a-15:0); catalysed by Diacylglycerol O-acyltransferase 1 (DGAT1)

Linked pathways
Glycolysis via Dihydroxyacetone phosphate

Proteins
Glycerol-3-phosphate dehydrogenase [NAD(+)], cytoplasmic (GPD1, Q5EA88); Dihydroxyacetone phosphate acyltransferase (GNPAT, A4IF87); Lipin 1 (LPIN1, E1BPE8); Diacylglycerol O-acyltransferase 1 (DGAT1, Q8MK44); 1-acyl-sn-glycerol-3-phosphate acyltransferase alpha (AGPAT1, Q95JH2)

Metabolites
Anteisopentadecanoyl-CoA; Coenzyme A; DG(10:0/17:0/0:0); Decanoyl-CoA; Dihydroxyacetone phosphate; Glycerol 3-phosphate; Heptadecanoyl-CoA; Hydrogen Ion; LPA(10:0/0:0); NAD; NADH; PA(10:0/17:0); Phosphate; TG(10:0/17:0/a-15:0); Water

Summary
A triglyceride (TG, triacylglycerol, TAG, or triacylglyceride) is an ester derived from glycerol and three fatty acids. Triglycerides are the main constituents of body fat in humans and other animals, as well as vegetable fat. They are also present in the blood to enable the bidirectional transference of adipose fat and blood glucose from the liver, and are a major component of human skin oils (Wikipedia). De novo biosynthesis of triglycerides is also known as the phosphatidic acid pathway, and it is mainly associated with the liver and adipose tissue. All membrane-localized enzymes are coloured dark green in the image. First, dihydroxyacetone phosphate (or glycerone phosphate) from glycolysis is used by the cytosolic enzyme glycerol-3-phosphate dehydrogenase [NAD(+)] to synthesize sn-glycerol 3-phosphate. Second, the mitochondrial outer membrane enzyme glycerol-3-phosphate acyltransferase esterifies an acyl-group to the sn-1 position of sn-glycerol 3-phosphate to form 1-acyl-sn-glycerol 3-phosphate (lysophosphatidic acid or LPA). The next three steps are localized to the endoplasmic reticulum membrane. The enzyme 1-acyl-sn-glycerol-3-phosphate acyltransferase converts LPA into phosphatidic acid (1,2-diacyl-sn-glycerol 3-phosphate) by esterifying an acyl-group to the sn-2 position of the glycerol backbone. Next, magnesium-dependent phosphatidate phosphatase catalyzes the conversion of phosphatidic acid into diacylglycerol. Last, the enzyme diacylglycerol O-acyltransferase synthesizes triacylglycerol from diacylglycerol and a fatty acyl-CoA.